tRNA Charging in an organism or community that the file does not name
Subsystem of iECUMN_1333 (pascalaldo/bigg_models_data), a genome-scale metabolic model of an organism or community that the file does not name. It holds 22 reactions and 23 genes.

reaction | equation | compartment | EC | gene rule | PMID
ALATRS: Alanyl-tRNA synthetase | tRNA(Ala) + L-Alanine + ATP -> Diphosphate + L-Alanyl-tRNA(Ala) + AMP | cytosol | 6.1.1.7 | ECUMN_3018 | -
ARGTRS: Arginyl-tRNA synthetase | L-Arginine + tRNA(Arg) + ATP -> Diphosphate + L-Arginyl-tRNA(Arg) + AMP | cytosol | 6.1.1.19 | ECUMN_2174 | -
ASNTRS: Asparaginyl-tRNA synthetase | tRNA(Asn) + L-Asparagine + ATP -> Diphosphate + L-Asparaginyl-tRNA(Asn) + AMP | cytosol | 6.1.1.22 | ECUMN_1124 | -
ASPTRS: Aspartyl-tRNA synthetase | ATP + L-Aspartate + tRNA(Asp) -> L-Aspartyl-tRNA(Asp) + Diphosphate + AMP | cytosol | 6.1.1.12, 6.1.1.23 | ECUMN_2164 | -
CYSTRS: Cysteinyl-tRNA synthetase | ATP + tRNA(Cys) + L-Cysteine -> Diphosphate + L-Cysteinyl-tRNA(Cys) + AMP | cytosol | 6.1.1.15, 6.1.1.16 | ECUMN_0566 | -
GLNTRS: Glutaminyl-tRNA synthetase | tRNA(Gln) + L-Glutamine + ATP -> L-Glutaminyl-tRNA(Gln) + Diphosphate + AMP | cytosol | 6.1.1.18 | ECUMN_0765 | -
GLYTRS: Glycyl-tRNA synthetase | tRNA(Gly) + Glycine + ATP -> Diphosphate + Glycyl-tRNA(Gly) + AMP | cytosol | 6.1.1.14 | ECUMN_4069 and ECUMN_4070 | -
HISTRS: Histidyl-tRNA synthetase | tRNA(His) + L-Histidine + ATP -> Diphosphate + AMP + L-Histidyl-tRNA(His) | cytosol | 6.1.1.21 | ECUMN_2834 | -
ILETRS: Isoleucyl-tRNA synthetase | tRNA(Ile) + L-Isoleucine + ATP -> Diphosphate + L-Isoleucyl-tRNA(Ile) + AMP | cytosol | 6.1.1.5 | ECUMN_0026 | -
LEUTRS: Leucyl-tRNA synthetase | L-Leucine + tRNA(Leu) + ATP -> L-Leucyl-tRNA(Leu) + Diphosphate + AMP | cytosol | 6.1.1.4 | ECUMN_0736 | -
LYSTRS: Lysyl-tRNA synthetase | L-Lysine + tRNA(Lys) + ATP -> Diphosphate + L-Lysine-tRNA (Lys) + AMP | cytosol | 6.1.1.6 | ECUMN_3232 | -
METTRS: Methionyl-tRNA synthetase | ATP + L-Methionine + tRNA(Met) -> L-Methionyl-tRNA (Met) + Diphosphate + AMP | cytosol | 6.1.1.10 | ECUMN_2446 | -
FMETTRS: Methionyl-tRNA formyltransferase | 10-Formyltetrahydrofolate + L-Methionyl-tRNA (Met) -> 5,6,7,8-Tetrahydrofolate + H+ + N-Formylmethionyl-tRNA | cytosol | 2.1.2.9 | ECUMN_3761 | -
PHETRS: Phenylalanyl-tRNA synthetase | L-Phenylalanine + tRNA(Phe) + ATP -> L-Phenylalanyl-tRNA(Phe) + Diphosphate + AMP | cytosol | 6.1.1.20 | ECUMN_2004 and ECUMN_2005 | -
PROTRS: Prolyl-tRNA synthetase | L-Proline + ATP + tRNA(Pro) -> L-Prolyl-tRNA(Pro) + Diphosphate + AMP | cytosol | 6.1.1.15 | ECUMN_0192 | -
SERTRS: Seryl-tRNA synthetase | tRNA(Ser) + ATP + L-Serine -> L-Seryl-tRNA(Ser) + Diphosphate + AMP | cytosol | 6.1.1.11 | ECUMN_1088 | -
SERTRS2: Seryl-tRNA synthetase (selenocystein) | ATP + tRNA(SeCys) + L-Serine -> L-Seryl-tRNA(Sec) + Diphosphate + AMP | cytosol | 6.1.1.11 | ECUMN_1088 | -
SELCYSS: selenocysteine synthase | L-Seryl-tRNA(Sec) + Selenophosphate -> Phosphate + L-Selenocysteinyl-tRNA(Sec) + H+ | cytosol | 2.9.1.1 | ECUMN_4106 | -
THRTRS: Threonyl-tRNA synthetase | L-Threonine + tRNA(Thr) + ATP -> Diphosphate + L-Threonyl-tRNA(Thr) + AMP | cytosol | 6.1.1.3 | ECUMN_2009 | -
TRPTRS: Tryptophanyl-tRNA synthetase | tRNA(Trp) + L-Tryptophan + ATP -> Diphosphate + L-Tryptophanyl-tRNA(Trp) + AMP | cytosol | 6.1.1.2 | ECUMN_3842 | -
TYRTRS: tyrosyl-tRNA synthetase | tRNA(Tyr) + L-Tyrosine + ATP -> Diphosphate + L-Tyrosyl-tRNA(Tyr) + AMP | cytosol | 6.1.1.1 | ECUMN_1928 | -
VALTRS: Valyl-tRNA synthetase | L-Valine + tRNA(Val) + ATP -> Diphosphate + L-Valyl-tRNA(Val) + AMP | cytosol | 6.1.1.9 | ECUMN_4790 | -

Genes: ECUMN_3018, ECUMN_2174, ECUMN_1124, ECUMN_2164, ECUMN_0566, ECUMN_3761, ECUMN_0765, ECUMN_4069, ECUMN_4070, ECUMN_2834, ECUMN_0026, ECUMN_0736, ECUMN_3232, ECUMN_2446, ECUMN_2004, ECUMN_2005, ECUMN_0192, ECUMN_4106, ECUMN_1088, ECUMN_2009, ECUMN_3842, ECUMN_1928, ECUMN_4790